A KEGG organism pathway
Organism: Flavobacterium psychrophilum FPG101 (Prokaryotes > Bacteria > Bacteroidota > Flavobacterium) (part 2 of 2)
Projected from a reference pathway through KEGG orthologs, so not all of it need apply to this organism.

Further reactions
  L-Methionine <=> S-Adenosyl-L-methionine. Orthophosphate + Diphosphate + S-Adenosyl-L-methionine <=> ATP + L-Methionine + H2O (R00177, EC 2.5.1.6). Catalysed by S-adenosylmethionine synthetase: FPG101_01505.
  ADP-glucose <=> Amylose. ADP-glucose + Amylose <=> ADP + Amylose (R02421, EC 2.4.1.21). Catalysed by starch synthase: FPG101_00655.
  L-Serine <=> O-Acetyl-L-serine. L-Serine + Acetyl-CoA <=> O-Acetyl-L-serine + CoA (R00586, EC 2.3.1.30). Catalysed by serine O-acetyltransferase: FPG101_10820, FPG101_10845.
  Ammonia <=> L-Glutamine. ATP + L-Glutamate + Ammonia <=> ADP + Orthophosphate + L-Glutamine (R00253, EC 6.3.1.2). Catalysed by glutamine synthetase: FPG101_08895.
  L-Glutamine <=> Carbamoyl phosphate. 2 ATP + L-Glutamine + HCO3- + H2O <=> 2 ADP + Orthophosphate + L-Glutamate + Carbamoyl phosphate (R00575, EC 6.3.5.5). Catalysed by carbamoyl-phosphate synthase large subunit: FPG101_03905; carbamoyl-phosphate synthase small subunit: FPG101_11140.
  alpha-Carotene <=> Zeinoxanthin. alpha-Carotene + 2 Reduced ferredoxin + H+ + Oxygen <=> Zeinoxanthin + 2 Oxidized ferredoxin + H2O (R07530, EC 1.14.15.24). Catalysed by beta-carotene 3-hydroxylase: FPG101_09570.
  Canthaxanthin <=> Phoenicoxanthin. Canthaxanthin + 2 Reduced ferredoxin + H+ + Oxygen <=> Phoenicoxanthin + 2 Oxidized ferredoxin + H2O (R07568, EC 1.14.15.24). Catalysed by beta-carotene 3-hydroxylase: FPG101_09570.
  Phoenicoxanthin <=> Astaxanthin. Phoenicoxanthin + 2 Reduced ferredoxin + H+ + Oxygen <=> Astaxanthin + 2 Oxidized ferredoxin + H2O (R07572, EC 1.14.15.24). Catalysed by beta-carotene 3-hydroxylase: FPG101_09570.
  N5-Citryl-D-ornithine + Citrate <=> Staphyloferrin A. N5-Citryl-D-ornithine + Citrate + ATP <=> Staphyloferrin A + AMP + Diphosphate (R12354, EC 6.3.2.57). Catalysed by staphyloferrin A synthase: FPG101_12935.
  L-Arogenate <=> L-Phenylalanine. L-Arogenate <=> L-Phenylalanine + H2O + CO2 (R00691, EC 4.2.1.51). Catalysed by prephenate dehydratase: FPG101_01415.
  trans,trans-Farnesyl diphosphate <=> di-trans,poly-cis-Undecaprenyl diphosphate. trans,trans-Farnesyl diphosphate + 8 Isopentenyl diphosphate <=> di-trans,poly-cis-Undecaprenyl diphosphate + 8 Diphosphate (R06447, EC 2.5.1.31). Catalysed by undecaprenyl diphosphate synthase: FPG101_03330.
  trans,trans-Farnesyl diphosphate <=> all-trans-Octaprenyl diphosphate. trans,trans-Farnesyl diphosphate + 5 Isopentenyl diphosphate <=> all-trans-Octaprenyl diphosphate + 5 Diphosphate (R09248, EC 2.5.1.90). Catalysed by octaprenyl-diphosphate synthase: FPG101_03415.
  Acyl-carrier protein + Malonyl-CoA <=> Malonyl-[acyl-carrier protein]. Malonyl-CoA + Acyl-carrier protein <=> CoA + Malonyl-[acyl-carrier protein] (R01626, EC 2.3.1.39). Catalysed by [acyl-carrier-protein] S-malonyltransferase: FPG101_02230.
  Acetyl-CoA <=> Malonyl-CoA. ATP + Acetyl-CoA + HCO3- <=> ADP + Orthophosphate + Malonyl-CoA (R00742, EC 6.4.1.2). Catalysed by acetyl-CoA carboxylase, biotin carboxylase subunit: FPG101_12555; acetyl-CoA carboxylase carboxyl transferase subunit alpha: FPG101_08530; acetyl-CoA carboxylase carboxyl transferase subunit beta: FPG101_01785; acetyl-CoA carboxylase biotin carboxyl carrier protein: FPG101_12560.
  Acetaldehyde <=> Acetate. Acetaldehyde + NAD+ + H2O <=> Acetate + NADH + H+ (R00710, EC 1.2.1.3). Catalysed by aldehyde dehydrogenase (NAD+): FPG101_07375.
  Acetate <=> Acetyl-CoA. ATP + Acetate + CoA <=> AMP + Diphosphate + Acetyl-CoA (R00235, EC 6.2.1.1). Catalysed by acetyl-CoA synthetase: FPG101_06615.
  Propanoyl-CoA + Acetyl-CoA <=> 2-Methylacetoacetyl-CoA. Propanoyl-CoA + Acetyl-CoA <=> CoA + 2-Methylacetoacetyl-CoA (R00927, EC 2.3.1.16). Catalysed by acetyl-CoA acyltransferase: FPG101_05295.
  Malonyl-CoA <=> Dodecanoyl-[acyl-carrier protein]. Malonyl-CoA + Acetyl-CoA <=> Dodecanoyl-[acyl-carrier protein] (R11671). Catalysed by 3-oxoacyl-[acyl-carrier protein] reductase: FPG101_06730, FPG101_06965, FPG101_12060; [acyl-carrier-protein] S-malonyltransferase: FPG101_02230.
  L-Aspartate <=> Oxaloacetate. L-Aspartate + 2-Oxoglutarate <=> Oxaloacetate + L-Glutamate (R00355, EC 2.6.1.1). Catalysed by aspartate aminotransferase: FPG101_02250, FPG101_05450.
  Oxaloacetate <=> Phosphoenolpyruvate. ATP + Oxaloacetate <=> ADP + Phosphoenolpyruvate + CO2 (R00341, EC 4.1.1.49). Catalysed by phosphoenolpyruvate carboxykinase (ATP): FPG101_12545.
  Pyruvate <=> Phosphoenolpyruvate. ATP + Pyruvate <=> ADP + Phosphoenolpyruvate (R00200, EC 2.7.1.40). Catalysed by pyruvate kinase: FPG101_01175.
  Pyruvate <=> Acetyl-CoA. Pyruvate + CoA + NAD+ <=> Acetyl-CoA + CO2 + NADH + H+ (R00209, EC 1.2.1.104). Catalysed by pyruvate dehydrogenase E1 component subunit alpha: FPG101_11510; pyruvate dehydrogenase E1 component subunit beta: FPG101_01860; dihydrolipoyl dehydrogenase: FPG101_05245, FPG101_08020; pyruvate dehydrogenase E2 component (dihydrolipoyllysine-residue acetyltransferase): FPG101_11505.
  Sinapyl alcohol <=> Syringyl lignin (R03919, EC 1.11.1.21). Catalysed by catalase-peroxidase: FPG101_05270.
  L-Tyrosine <=> 3-(4-Hydroxyphenyl)pyruvate. L-Tyrosine + 2-Oxoglutarate <=> 3-(4-Hydroxyphenyl)pyruvate + L-Glutamate (R00734, EC 2.6.1.1, 2.6.1.9). Catalysed by aspartate aminotransferase: FPG101_02250, FPG101_05450; histidinol-phosphate aminotransferase: FPG101_06695.
  Coniferyl alcohol <=> Guaiacyl lignin (R02596, EC 1.11.1.21). Catalysed by catalase-peroxidase: FPG101_05270.
  4-Coumaryl alcohol <=> p-Hydroxyphenyl lignin (R04007, EC 1.11.1.21). Catalysed by catalase-peroxidase: FPG101_05270.
  Dimethylallyl diphosphate <=> tRNA containing 6-isopentenyladenosine. Dimethylallyl diphosphate + tRNA adenine <=> Diphosphate + tRNA containing 6-isopentenyladenosine (R01122, EC 2.5.1.75). Catalysed by tRNA dimethylallyltransferase: FPG101_04275.
  L-Valine <=> 3-Methyl-2-oxobutanoic acid. L-Valine + H2O + NAD+ <=> 3-Methyl-2-oxobutanoic acid + Ammonia + NADH + H+ (R01434, EC 1.4.1.9). Catalysed by leucine dehydrogenase: FPG101_08960.
  L-Isoleucine <=> (S)-3-Methyl-2-oxopentanoic acid. L-Isoleucine + NAD+ + H2O <=> (S)-3-Methyl-2-oxopentanoic acid + Ammonia + NADH + H+ (R02196, EC 1.4.1.9). Catalysed by leucine dehydrogenase: FPG101_08960.
  2-Oxoglutarate <=> Succinyl-CoA. 2-Oxoglutarate + CoA + NAD+ <=> Succinyl-CoA + CO2 + NADH + H+ (R08549, EC 1.2.1.105). Catalysed by 2-oxoglutarate dehydrogenase E1 component: FPG101_12715; dihydrolipoyl dehydrogenase: FPG101_05245, FPG101_08020; 2-oxoglutarate dehydrogenase E2 component (dihydrolipoamide succinyltransferase): FPG101_08645, FPG101_12720.
  Uroporphyrinogen I <=> Coproporphyrinogen I. Uroporphyrinogen I <=> Coproporphyrinogen I + 4 CO2 (R04972, EC 4.1.1.37). Catalysed by uroporphyrinogen decarboxylase: hemE.
  Heme <=> Heme O. Heme + H2O + trans,trans-Farnesyl diphosphate <=> Heme O + Diphosphate (R07411, EC 2.5.1.141). Catalysed by heme o synthase: FPG101_03270.
  Heme O <=> Heme A. Heme O + H2O + 2 Acceptor <=> Heme A + 2 Reduced acceptor (R07412, EC 1.17.99.9). Catalysed by heme a synthase: FPG101_05705.
  3-Phospho-D-glycerate <=> 3-Phospho-D-glyceroyl phosphate. ATP + 3-Phospho-D-glycerate <=> ADP + 3-Phospho-D-glyceroyl phosphate (R01512, EC 2.7.2.3). Catalysed by phosphoglycerate kinase: pgk (FPG101_00150).
  3-Phospho-D-glycerate <=> 3-Phosphonooxypyruvate. 3-Phospho-D-glycerate + NAD+ <=> 3-Phosphonooxypyruvate + NADH + H+ (R01513, EC 1.1.1.95). Catalysed by D-3-phosphoglycerate dehydrogenase / 2-oxoglutarate reductase: FPG101_00385, FPG101_08375.
  L-Serine <=> Pyruvate. L-Serine <=> Pyruvate + Ammonia (R00220, EC 4.3.1.17, 4.3.1.19). Catalysed by L-serine dehydratase: FPG101_07400; threonine dehydratase: FPG101_02445.
  O-Phospho-L-serine <=> 3-Phosphonooxypyruvate. O-Phospho-L-serine + 2-Oxoglutarate <=> 3-Phosphonooxypyruvate + L-Glutamate (R04173, EC 2.6.1.52). Catalysed by phosphoserine aminotransferase: FPG101_08370.
  L-Serine <=> L-Cysteine. L-Serine + Hydrogen sulfide <=> L-Cysteine + H2O (R00891, EC 4.2.1.22). Catalysed by cystathionine beta-synthase: FPG101_07465, FPG101_10555.
  L-Serine <=> L-Cystathionine. L-Serine + L-Homocysteine <=> L-Cystathionine + H2O (R01290, EC 4.2.1.22). Catalysed by cystathionine beta-synthase: FPG101_07465, FPG101_10555.
  L-Cystathionine <=> L-Cysteine. L-Cystathionine + H2O <=> L-Cysteine + Ammonia + 2-Oxobutanoate (R01001, EC 4.4.1.1). Catalysed by cystathionine gamma-lyase: FPG101_01955.
  2-Oxo-5-methylthiopentanoic acid <=> Homomethionine. 2-Oxo-5-methylthiopentanoic acid + L-Amino acid <=> Homomethionine + 2-Oxo acid (R08622, EC 2.6.1.-). Catalysed by branched-chain amino acid aminotransferase: FPG101_02470, FPG101_03815, FPG101_05215.
  2-Phospho-D-glycerate <=> Phosphoenolpyruvate. 2-Phospho-D-glycerate <=> Phosphoenolpyruvate + H2O (R00658, EC 4.2.1.11). Catalysed by enolase 1/2/3: eno (FPG101_11130).
  2-Phospho-D-glycerate <=> 3-Phospho-D-glycerate (R01518, EC 5.4.2.12). Catalysed by 2,3-bisphosphoglycerate-independent phosphoglycerate mutase: FPG101_03110.
  Ammonia <=> L-Glutamine. L-Glutamine + H2O <=> L-Glutamate + Ammonia (R00256, EC 6.3.5.5). Catalysed by carbamoyl-phosphate synthase large subunit: FPG101_03905; carbamoyl-phosphate synthase small subunit: FPG101_11140.
  L-Proline <=> (S)-1-Pyrroline-5-carboxylate. L-Proline + NAD+ <=> (S)-1-Pyrroline-5-carboxylate + NADH + H+ (R01248, EC 1.5.1.2). Catalysed by pyrroline-5-carboxylate reductase: FPG101_00395.
  L-Proline <=> (S)-1-Pyrroline-5-carboxylate. L-Proline + NADP+ <=> (S)-1-Pyrroline-5-carboxylate + NADPH + H+ (R01251, EC 1.5.1.2). Catalysed by pyrroline-5-carboxylate reductase: FPG101_00395.
  L-Proline <=> (S)-1-Pyrroline-5-carboxylate. L-Proline + Quinone <=> (S)-1-Pyrroline-5-carboxylate + Hydroquinone (R01253, EC 1.5.5.2). Catalysed by proline dehydrogenase: FPG101_05395.
  Links D-Glyceraldehyde and D-Glycerate. D-Glyceraldehyde + NAD+ + H2O <=> D-Glycerate + NADH + H+ (R01752, EC 1.2.1.3). Catalysed by aldehyde dehydrogenase (NAD+): FPG101_07375.
  CDP-diacylglycerol <=> Phosphatidylserine. CDP-diacylglycerol + L-Serine <=> CMP + Phosphatidylserine (R01800, EC 2.7.8.8). Catalysed by CDP-diacylglycerol---serine O-phosphatidyltransferase: FPG101_10775.
  Phosphatidylserine <=> Phosphatidylethanolamine. Phosphatidylserine <=> Phosphatidylethanolamine + CO2 (R02055, EC 4.1.1.65). Catalysed by phosphatidylserine decarboxylase: FPG101_08570.
  Phosphatidate <=> CDP-diacylglycerol. CTP + Phosphatidate <=> Diphosphate + CDP-diacylglycerol (R01799, EC 2.7.7.41). Catalysed by phosphatidate cytidylyltransferase: FPG101_08575.
  Phosphatidate <=> 1-Acyl-sn-glycerol 3-phosphate. Phosphatidate + CoA <=> 1-Acyl-sn-glycerol 3-phosphate + Acyl-CoA (R02241, EC 2.3.1.51). Catalysed by 1-acyl-sn-glycerol-3-phosphate acyltransferase: FPG101_00325, FPG101_11865.
  1,2-Diacyl-sn-glycerol <=> Phosphatidate. ATP + 1,2-Diacyl-sn-glycerol <=> ADP + Phosphatidate (R02240, EC 2.7.1.107). Catalysed by diacylglycerol kinase (ATP): FPG101_05975.
  ADP <=> ATP. ATP + NDP <=> ADP + Nucleoside triphosphate (R00331, EC 2.7.4.6). Catalysed by nucleoside-diphosphate kinase: FPG101_09355.
  L-Ornithine <=> L-Glutamate 5-semialdehyde. L-Ornithine + 2-Oxoglutarate <=> L-Glutamate 5-semialdehyde + L-Glutamate (R00667, EC 2.6.1.13). Catalysed by ornithine--oxo-acid transaminase: rocD (FPG101_07850).
  sn-Glycerol 3-phosphate <=> Glycerone phosphate. sn-Glycerol 3-phosphate + NAD+ <=> Glycerone phosphate + NADH + H+ (R00842, EC 1.1.1.94). Catalysed by glycerol-3-phosphate dehydrogenase (NAD(P)+): FPG101_00820.
  sn-Glycerol 3-phosphate <=> Glycerone phosphate. sn-Glycerol 3-phosphate + NADP+ <=> Glycerone phosphate + NADPH + H+ (R00844, EC 1.1.1.94). Catalysed by glycerol-3-phosphate dehydrogenase (NAD(P)+): FPG101_00820.
  D-Ribulose 5-phosphate <=> D-Xylulose 5-phosphate (R01529, EC 5.1.3.1). Catalysed by ribulose-phosphate 3-epimerase: FPG101_03570.
  2-Polyprenyl-6-methoxy-1,4-benzoquinone <=> 2-Polyprenyl-3-methyl-6-methoxy-1,4-benzoquinone. 2-Polyprenyl-6-methoxy-1,4-benzoquinone + S-Adenosyl-L-methionine <=> 2-Polyprenyl-3-methyl-6-methoxy-1,4-benzoquinone + S-Adenosyl-L-homocysteine (R08774). Catalysed by demethylmenaquinone methyltransferase / 2-methoxy-6-polyprenyl-1,4-benzoquinol methylase: FPG101_01810.
  D-Fructose 6-phosphate <=> D-Fructose 1,6-bisphosphate. ATP + D-Fructose 6-phosphate <=> ADP + D-Fructose 1,6-bisphosphate (R00756, EC 2.7.1.11). Catalysed by 6-phosphofructokinase 1: FPG101_05865.
  D-Fructose 1,6-bisphosphate <=> Glycerone phosphate + D-Glyceraldehyde 3-phosphate (R01068, EC 4.1.2.13). Catalysed by fructose-bisphosphate aldolase, class II: FPG101_01790.
  D-Glyceraldehyde 3-phosphate <=> Glycerone phosphate (R01015, EC 5.3.1.1). Catalysed by triosephosphate isomerase (TIM): FPG101_09460.
  D-Glyceraldehyde 3-phosphate <=> 3-Phospho-D-glyceroyl phosphate. D-Glyceraldehyde 3-phosphate + Orthophosphate + NAD+ <=> 3-Phospho-D-glyceroyl phosphate + NADH + H+ (R01061, EC 1.2.1.12). Catalysed by glyceraldehyde 3-phosphate dehydrogenase (phosphorylating): FPG101_05870, FPG101_09665, FPG101_10665.
  D-Glyceraldehyde 3-phosphate + D-Fructose 6-phosphate <=> D-Erythrose 4-phosphate + D-Xylulose 5-phosphate. D-Fructose 6-phosphate + D-Glyceraldehyde 3-phosphate <=> D-Erythrose 4-phosphate + D-Xylulose 5-phosphate (R01067, EC 2.2.1.1). Catalysed by transketolase: FPG101_08135, FPG101_08140.
  D-Glyceraldehyde 3-phosphate + Sedoheptulose 7-phosphate <=> D-Xylulose 5-phosphate + D-Ribose 5-phosphate. Sedoheptulose 7-phosphate + D-Glyceraldehyde 3-phosphate <=> D-Ribose 5-phosphate + D-Xylulose 5-phosphate (R01641, EC 2.2.1.1). Catalysed by transketolase: FPG101_08135, FPG101_08140.
  D-Ribose 5-phosphate <=> 5-Phospho-alpha-D-ribose 1-diphosphate. ATP + D-Ribose 5-phosphate <=> AMP + 5-Phospho-alpha-D-ribose 1-diphosphate (R01049, EC 2.7.6.1). Catalysed by ribose-phosphate pyrophosphokinase: FPG101_00850.
  D-Ribose 5-phosphate <=> D-Ribulose 5-phosphate (R01056, EC 5.3.1.6). Catalysed by ribose 5-phosphate isomerase B: FPG101_13120.
  D-Glyceraldehyde 3-phosphate + Sedoheptulose 7-phosphate <=> D-Erythrose 4-phosphate + D-Fructose 6-phosphate. Sedoheptulose 7-phosphate + D-Glyceraldehyde 3-phosphate <=> D-Erythrose 4-phosphate + D-Fructose 6-phosphate (R08575, EC 2.2.1.2). Catalysed by transaldolase: FPG101_07145.
  D-Fructose 6-phosphate <=> D-Fructose 1,6-bisphosphate. D-Fructose 1,6-bisphosphate + H2O <=> D-Fructose 6-phosphate + Orthophosphate (R00762, EC 3.1.3.11). Catalysed by fructose-1,6-bisphosphatase I: FPG101_01665.
  2-Oxoadipate <=> Glutaryl-CoA. 2-Oxoadipate + CoA + NAD+ <=> Glutaryl-CoA + CO2 + NADH + H+ (R01933, EC 1.2.1.-). Catalysed by dihydrolipoyl dehydrogenase: FPG101_05245, FPG101_08020; 2-oxoglutarate dehydrogenase E2 component (dihydrolipoamide succinyltransferase): FPG101_08645, FPG101_12720.
  Glutaryl-CoA <=> Crotonoyl-CoA. Glutaryl-CoA + Electron-transferring flavoprotein <=> Crotonoyl-CoA + Reduced electron-transferring flavoprotein + CO2 (R02488, EC 1.3.8.6). Catalysed by glutaryl-CoA dehydrogenase: FPG101_01920.
  Indole <=> L-Tryptophan. L-Serine + Indole <=> L-Tryptophan + H2O (R00674, EC 4.2.1.20). Catalysed by tryptophan synthase alpha chain: FPG101_09090; tryptophan synthase beta chain: FPG101_09085.
  L-Arginine <=> Agmatine. L-Arginine <=> Agmatine + CO2 (R00566, EC 4.1.1.19). Catalysed by arginine decarboxylase: FPG101_05380.
  Agmatine <=> Putrescine. Agmatine + H2O <=> Putrescine + Urea (R01157, EC 3.5.3.11). Catalysed by agmatinase: FPG101_11685.
  Isocitrate <=> Oxalosuccinate. Isocitrate + NADP+ <=> Oxalosuccinate + NADPH + H+ (R01899, EC 1.1.1.42). Catalysed by isocitrate dehydrogenase: FPG101_04510.
  Oxalosuccinate <=> 2-Oxoglutarate. Oxalosuccinate <=> 2-Oxoglutarate + CO2 (R00268, EC 1.1.1.42). Catalysed by isocitrate dehydrogenase: FPG101_04510.
  (S)-Malate <=> Oxaloacetate. (S)-Malate + Quinone <=> Oxaloacetate + Hydroquinone (R00361, EC 1.1.5.4). Catalysed by malate dehydrogenase (quinone): FPG101_05160.
  (S)-Malate <=> Fumarate. (S)-Malate <=> Fumarate + H2O (R01082, EC 4.2.1.2). Catalysed by fumarate hydratase, class II: fumC (FPG101_05915).
  D-Glucose 1-phosphate <=> alpha-D-Glucose 6-phosphate (R00959, EC 5.4.2.2). Catalysed by phosphoglucomutase: FPG101_10255.
  alpha-D-Glucose 6-phosphate <=> beta-D-Glucose 6-phosphate (R02739, EC 5.3.1.9). Catalysed by glucose-6-phosphate isomerase: pgi (FPG101_00840).
  alpha-D-Glucose 6-phosphate <=> beta-D-Fructose 6-phosphate (R02740, EC 5.3.1.9). Catalysed by glucose-6-phosphate isomerase: pgi.
  alpha-D-Glucose 6-phosphate <=> D-Fructose 6-phosphate (R13199, EC 5.3.1.9). Catalysed by glucose-6-phosphate isomerase: pgi.
  D-Glucose 1-phosphate <=> D-Glucose 6-phosphate (R08639, EC 5.4.2.2). Catalysed by phosphoglucomutase: FPG101_10255.
  D-Glucose 6-phosphate <=> D-Fructose 6-phosphate (R00771, EC 5.3.1.9). Catalysed by glucose-6-phosphate isomerase: pgi.
  Succinate <=> Succinyl-CoA. ATP + Succinate + CoA <=> ADP + Orthophosphate + Succinyl-CoA (R00405, EC 6.2.1.5). Catalysed by succinyl-CoA synthetase alpha subunit: FPG101_06770; succinyl-CoA synthetase beta subunit: sucC (FPG101_06445).
  Succinate <=> Fumarate. Quinone + Succinate <=> Hydroquinone + Fumarate (R02164, EC 1.3.5.1). Catalysed by succinate dehydrogenase flavoprotein subunit: sdhA (FPG101_00540); succinate dehydrogenase iron-sulfur subunit: FPG101_00550; succinate dehydrogenase cytochrome b subunit: FPG101_00535.
  L-Threonine <=> Glycine. L-Threonine <=> Glycine + Acetaldehyde (R00751, EC 4.1.2.48). Catalysed by threonine aldolase: FPG101_07450.
  L-Threonine <=> 2-Oxobutanoate. L-Threonine <=> 2-Oxobutanoate + Ammonia (R00996, EC 4.3.1.19). Catalysed by threonine dehydratase: FPG101_02445.
  Links Echinenone and 3'-Hydroxyechinenone. Echinenone + 2 Reduced ferredoxin + H+ + Oxygen <=> 3'-Hydroxyechinenone + 2 Oxidized ferredoxin + H2O (R07561, EC 1.14.15.24). Catalysed by beta-carotene 3-hydroxylase: FPG101_09570.
  Links 3'-Hydroxyechinenone and Adonixanthin. 3'-Hydroxyechinenone + 2 Reduced ferredoxin + H+ + Oxygen <=> Adonixanthin + 2 Oxidized ferredoxin + H2O (R07569, EC 1.14.15.24). Catalysed by beta-carotene 3-hydroxylase: FPG101_09570.
  Echinenone <=> 3-Hydroxyechinenone. Echinenone + 2 Reduced ferredoxin + H+ + Oxygen <=> 3-Hydroxyechinenone + 2 Oxidized ferredoxin + H2O (R07562, EC 1.14.15.24). Catalysed by beta-carotene 3-hydroxylase: FPG101_09570.
  3-Hydroxyechinenone <=> Adonixanthin. 3-Hydroxyechinenone + 2 Reduced ferredoxin + H+ + Oxygen <=> Adonixanthin + 2 Oxidized ferredoxin + H2O (R07570, EC 1.14.15.24). Catalysed by beta-carotene 3-hydroxylase: FPG101_09570.
  Penicillin <=> 6-Aminopenicillanate. Penicillin + H2O <=> Carboxylate + 6-Aminopenicillanate (R02170, EC 3.5.1.11). Catalysed by penicillin G amidase: FPG101_11680.
  Fe-coproporphyrin III <=> Coproporphyrin III. Fe-coproporphyrin III + 2 H+ <=> Coproporphyrin III + Fe2+ (R11329, EC 4.99.1.9). Catalysed by protoporphyrin/coproporphyrin ferrochelatase: FPG101_00295.
  Aminofructose 6-phosphate <=> Iminoerythrose 4-phosphate. Aminofructose 6-phosphate + D-Ribose 5-phosphate <=> Iminoerythrose 4-phosphate + Sedoheptulose 7-phosphate (R06590, EC 2.2.1.1). Catalysed by transketolase: FPG101_08135, FPG101_08140.
  AMP <=> ADP. ATP + AMP <=> 2 ADP (R00127, EC 2.7.4.3). Catalysed by adenylate kinase: FPG101_11385.
  IMP <=> 1-(5'-Phosphoribosyl)-5-formamido-4-imidazolecarboxamide. IMP + H2O <=> 1-(5'-Phosphoribosyl)-5-formamido-4-imidazolecarboxamide (R01127, EC 3.5.4.10). Catalysed by phosphoribosylaminoimidazolecarboxamide formyltransferase / IMP cyclohydrolase: FPG101_12755.
  IMP <=> Xanthosine 5'-phosphate. IMP + NAD+ + H2O <=> Xanthosine 5'-phosphate + NADH + H+ (R01130, EC 1.1.1.205). Catalysed by IMP dehydrogenase: FPG101_04810.
  Xanthosine 5'-phosphate <=> Xanthine. Xanthosine 5'-phosphate + Diphosphate <=> Xanthine + 5-Phospho-alpha-D-ribose 1-diphosphate (R02142, EC 2.4.2.8). Catalysed by hypoxanthine phosphoribosyltransferase: FPG101_11390.
  Xanthosine 5'-phosphate <=> Xanthosine. Xanthosine 5'-phosphate + H2O <=> Xanthosine + Orthophosphate (R02719, EC 3.1.3.5). Catalysed by 5'-nucleotidase: FPG101_04705; 5'/3'-nucleotidase: FPG101_12315.
  Xanthosine <=> Xanthine. Xanthosine + Orthophosphate <=> Xanthine + alpha-D-Ribose 1-phosphate (R02297, EC 2.4.2.1). Catalysed by purine-nucleoside phosphorylase: FPG101_09675.
  L-Asparagine <=> L-Aspartate. L-Asparagine + H2O <=> L-Aspartate + Ammonia (R00485, EC 3.5.1.1). Catalysed by L-asparaginase: FPG101_12090; L-asparaginase / beta-aspartyl-peptidase: FPG101_10110.
  L-Asparagine <=> L-Aspartate. ATP + L-Aspartate + L-Glutamine + H2O <=> AMP + Diphosphate + L-Asparagine + L-Glutamate (R00578, EC 6.3.5.4). Catalysed by asparagine synthase (glutamine-hydrolysing): FPG101_03860, FPG101_08995.
  5-Phosphoribosylamine <=> 5-Phospho-alpha-D-ribose 1-diphosphate. 5-Phosphoribosylamine + Diphosphate + L-Glutamate <=> L-Glutamine + 5-Phospho-alpha-D-ribose 1-diphosphate + H2O (R01072, EC 2.4.2.14). Catalysed by amidophosphoribosyltransferase: FPG101_01130.
  L-Leucine <=> 4-Methyl-2-oxopentanoate. L-Leucine + H2O + NAD+ <=> 4-Methyl-2-oxopentanoate + Ammonia + NADH + H+ (R01088, EC 1.4.1.9). Catalysed by leucine dehydrogenase: FPG101_08960.
  L-Leucine <=> 4-Methyl-2-oxopentanoate. L-Leucine + 2-Oxoglutarate <=> 4-Methyl-2-oxopentanoate + L-Glutamate (R01090, EC 2.6.1.42). Catalysed by branched-chain amino acid aminotransferase: FPG101_02470, FPG101_03815, FPG101_05215.
  Butanoyl-CoA <=> Crotonoyl-CoA. Butanoyl-CoA + NAD+ <=> Crotonoyl-CoA + NADH + H+ (R01171, EC 1.3.1.44). Catalysed by enoyl-[acyl-carrier protein] reductase / trans-2-enoyl-CoA reductase (NAD+): FPG101_04660.
  N-Acetylornithine <=> N-Acetyl-L-glutamate 5-semialdehyde. N-Acetylornithine + 2-Oxoglutarate <=> N-Acetyl-L-glutamate 5-semialdehyde + L-Glutamate (R02283, EC 2.6.1.11). Catalysed by acetylornithine/N-succinyldiaminopimelate aminotransferase: FPG101_05065.
  (S)-3-Hydroxybutanoyl-CoA <=> Crotonoyl-CoA. (S)-3-Hydroxybutanoyl-CoA <=> Crotonoyl-CoA + H2O (R03026, EC 4.2.1.150). Catalysed by short-chain-enoyl-CoA hydratase: FPG101_00310.
  5-Phosphoribosylamine <=> 5'-Phosphoribosylglycinamide. ATP + 5-Phosphoribosylamine + Glycine <=> ADP + Orthophosphate + 5'-Phosphoribosylglycinamide (R04144, EC 6.3.4.13). Catalysed by phosphoribosylamine---glycine ligase: FPG101_13035.
  5'-Phosphoribosylglycinamide <=> 5'-Phosphoribosyl-N-formylglycinamide. 10-Formyltetrahydrofolate + 5'-Phosphoribosylglycinamide <=> Tetrahydrofolate + 5'-Phosphoribosyl-N-formylglycinamide (R04325, EC 2.1.2.2). Catalysed by phosphoribosylglycinamide formyltransferase 1: FPG101_01145.
  5'-Phosphoribosyl-N-formylglycinamide <=> 2-(Formamido)-N1-(5'-phosphoribosyl)acetamidine. ATP + 5'-Phosphoribosyl-N-formylglycinamide + L-Glutamine + H2O <=> ADP + Orthophosphate + 2-(Formamido)-N1-(5'-phosphoribosyl)acetamidine + L-Glutamate (R04463, EC 6.3.5.3). Catalysed by phosphoribosylformylglycinamidine synthase: FPG101_08075.
  2-(Formamido)-N1-(5'-phosphoribosyl)acetamidine <=> Aminoimidazole ribotide. ATP + 2-(Formamido)-N1-(5'-phosphoribosyl)acetamidine <=> ADP + Orthophosphate + Aminoimidazole ribotide (R04208, EC 6.3.3.1). Catalysed by phosphoribosylformylglycinamidine cyclo-ligase: FPG101_08125.
  Aminoimidazole ribotide <=> 5-Carboxyamino-1-(5-phospho-D-ribosyl)imidazole. ATP + Aminoimidazole ribotide + HCO3- <=> ADP + Orthophosphate + 5-Carboxyamino-1-(5-phospho-D-ribosyl)imidazole (R07404, EC 6.3.4.18). Catalysed by 5-(carboxyamino)imidazole ribonucleotide synthase: FPG101_11400.
  5-Carboxyamino-1-(5-phospho-D-ribosyl)imidazole <=> 1-(5-Phospho-D-ribosyl)-5-amino-4-imidazolecarboxylate (R07405, EC 5.4.99.18). Catalysed by 5-(carboxyamino)imidazole ribonucleotide mutase: FPG101_11405.
  1-(5-Phospho-D-ribosyl)-5-amino-4-imidazolecarboxylate <=> 1-(5'-Phosphoribosyl)-5-amino-4-(N-succinocarboxamide)-imidazole. ATP + 1-(5-Phospho-D-ribosyl)-5-amino-4-imidazolecarboxylate + L-Aspartate <=> ADP + Orthophosphate + 1-(5'-Phosphoribosyl)-5-amino-4-(N-succinocarboxamide)-imidazole (R04591, EC 6.3.2.6). Catalysed by phosphoribosylaminoimidazole-succinocarboxamide synthase: FPG101_09955.
  1-(5'-Phosphoribosyl)-5-amino-4-(N-succinocarboxamide)-imidazole <=> 1-(5'-Phosphoribosyl)-5-amino-4-imidazolecarboxamide. 1-(5'-Phosphoribosyl)-5-amino-4-(N-succinocarboxamide)-imidazole <=> Fumarate + 1-(5'-Phosphoribosyl)-5-amino-4-imidazolecarboxamide (R04559, EC 4.3.2.2). Catalysed by adenylosuccinate lyase: FPG101_04890.
  1-(5'-Phosphoribosyl)-5-amino-4-imidazolecarboxamide <=> 1-(5'-Phosphoribosyl)-5-formamido-4-imidazolecarboxamide. 10-Formyltetrahydrofolate + 1-(5'-Phosphoribosyl)-5-amino-4-imidazolecarboxamide <=> Tetrahydrofolate + 1-(5'-Phosphoribosyl)-5-formamido-4-imidazolecarboxamide (R04560, EC 2.1.2.3). Catalysed by phosphoribosylaminoimidazolecarboxamide formyltransferase / IMP cyclohydrolase: FPG101_12755.
  5'-Phosphoribosylglycinamide <=> 5'-Phosphoribosyl-N-formylglycinamide. Formate + ATP + 5'-Phosphoribosylglycinamide <=> ADP + Orthophosphate + 5'-Phosphoribosyl-N-formylglycinamide (R06974, EC 6.3.1.21). Catalysed by phosphoribosylglycinamide formyltransferase 2: purT (FPG101_02245).
  2-Octaprenyl-6-methoxy-1,4-benzoquinone <=> 2-Octaprenyl-3-methyl-6-methoxy-1,4-benzoquinone. 2-Octaprenyl-6-methoxy-1,4-benzoquinone + S-Adenosyl-L-methionine <=> 2-Octaprenyl-3-methyl-6-methoxy-1,4-benzoquinone + S-Adenosyl-L-homocysteine (R04990). Catalysed by demethylmenaquinone methyltransferase / 2-methoxy-6-polyprenyl-1,4-benzoquinol methylase: FPG101_01810.
  UDP-glucose <=> Amylose. UDP-glucose + Amylose <=> UDP + Amylose (R00292, EC 2.4.1.11). Catalysed by glycogen synthase: FPG101_10840.
  (S)-3-Methyl-2-oxopentanoic acid + Enzyme N6-(lipoyl)lysine <=> [Dihydrolipoyllysine-residue (2-methylpropanoyl)transferase] S-(2-methylbutanoyl)dihydrolipoyllysine + CO2 (R04225, EC 1.2.4.4). Catalysed by 2-oxoisovalerate dehydrogenase E1 component: FPG101_07045.
  Enzyme N6-(dihydrolipoyl)lysine + NAD+ <=> Enzyme N6-(lipoyl)lysine + NADH + H+ (R07618, EC 1.8.1.4). Catalysed by dihydrolipoyl dehydrogenase: FPG101_05245, FPG101_08020.

Name of this pathway: Biosynthesis of secondary metabolites - Flavobacterium psychrophilum FPG101
KEGG pathway fpy01110

Modules complete in this genome
  Valine/isoleucine biosynthesis, pyruvate => valine / 2-oxobutanoate => isoleucine (M00019)
  Tryptophan biosynthesis, chorismate => tryptophan (M00023)
  C10-C20 isoprenoid biosynthesis, bacteria (M00364)
  Histidine biosynthesis, PRPP => histidine (M00026)
  Pantothenate biosynthesis, valine/L-aspartate => pantothenate (M00119)
  Heme biosynthesis, plants and bacteria, glutamate => heme (M00121)
  dTDP-L-Rha biosynthesis, Glc-1P => dTDP-L-Rha (M00793)
